# Biosynthesis of cofactors - Geobacter pickeringii (part 2 of 2)
KEGG pathway gpi01240
Organism: Geobacter pickeringii (Prokaryotes > Bacteria > Thermodesulfobacteriota > Geobacter)
The steps and any description are KEGG's general ones. This genome's genes are matched to them by orthology.

Riboflavin biosynthesis, plants and bacteria, GTP => riboflavin/FMN/FAD (module M00125, partly present)
1) GTP => 2,5-Diamino-6-(5-phospho-D-ribosylamino)pyrimidin-4(3H)-one. GTP + 4 H2O <=> Formate + 2,5-Diamino-6-(5-phospho-D-ribosylamino)pyrimidin-4(3H)-one + 2 Orthophosphate (R00425, EC 3.5.4.25). Catalysed by 3,4-dihydroxy 2-butanone 4-phosphate synthase / GTP cyclohydrolase II: GPICK_08025.
2) 2,5-Diamino-6-(5-phospho-D-ribosylamino)pyrimidin-4(3H)-one => 5-Amino-6-(5'-phosphoribosylamino)uracil. 2,5-Diamino-6-(5-phospho-D-ribosylamino)pyrimidin-4(3H)-one + H2O <=> 5-Amino-6-(5'-phosphoribosylamino)uracil + Ammonia (R03459, EC 3.5.4.26). Catalysed by diaminohydroxyphosphoribosylaminopyrimidine deaminase / 5-amino-6-(5-phosphoribosylamino)uracil reductase: GPICK_08015.
3) 5-Amino-6-(5'-phosphoribosylamino)uracil => 5-Amino-6-(5'-phospho-D-ribitylamino)uracil. 5-Amino-6-(5'-phospho-D-ribitylamino)uracil + NADP+ <=> 5-Amino-6-(5'-phosphoribosylamino)uracil + NADPH + H+ (R03458, EC 1.1.1.193). Catalysed by diaminohydroxyphosphoribosylaminopyrimidine deaminase / 5-amino-6-(5-phosphoribosylamino)uracil reductase: GPICK_08015.
4) 5-Amino-6-(5'-phospho-D-ribitylamino)uracil => 5-Amino-6-(1-D-ribitylamino)uracil. Reaction R07280. No gene is listed for this step.
5) New starting compound: D-Ribulose 5-phosphate => L-3,4-Dihydroxybutan-2-one 4-phosphate. D-Ribulose 5-phosphate <=> L-3,4-Dihydroxybutan-2-one 4-phosphate + Formate (R07281, EC 4.1.99.12). Catalysed by 3,4-dihydroxy 2-butanone 4-phosphate synthase / GTP cyclohydrolase II: GPICK_08025.
6) 5-Amino-6-(1-D-ribitylamino)uracil + L-3,4-Dihydroxybutan-2-one 4-phosphate => 6,7-Dimethyl-8-(D-ribityl)lumazine. 5-Amino-6-(1-D-ribitylamino)uracil + L-3,4-Dihydroxybutan-2-one 4-phosphate <=> 6,7-Dimethyl-8-(D-ribityl)lumazine + 2 H2O + Orthophosphate (R04457, EC 2.5.1.78). Catalysed by 6,7-dimethyl-8-ribityllumazine synthase: ribH (GPICK_08030).
7) 6,7-Dimethyl-8-(D-ribityl)lumazine => Riboflavin. 2 6,7-Dimethyl-8-(D-ribityl)lumazine <=> Riboflavin + 5-Amino-6-(1-D-ribitylamino)uracil (R00066, EC 2.5.1.9). Catalysed by riboflavin synthase: GPICK_08020.
8) Riboflavin => FMN. ATP + Riboflavin <=> ADP + FMN (R00549, EC 2.7.1.26). Catalysed by riboflavin kinase / FMN adenylyltransferase: GPICK_08630.
9) FMN => FAD. ATP + FMN <=> Diphosphate + FAD (R00161, EC 2.7.7.2). Catalysed by riboflavin kinase / FMN adenylyltransferase: GPICK_08630.

Heme biosynthesis, bacteria, glutamyl-tRNA => coproporphyrin III => heme (module M00926, partly present)
1) L-Glutamyl-tRNA(Glu) => (S)-4-Amino-5-oxopentanoate. Reaction R04109 (GPICK_14840), as in step 1 of module M00846.
2) (S)-4-Amino-5-oxopentanoate => 5-Aminolevulinate. Reaction R02272 (GPICK_15315), as in step 2 of module M00846.
3) 5-Aminolevulinate => Porphobilinogen. Reaction R00036 (GPICK_01365), as in step 3 of module M00846.
4) Porphobilinogen => Hydroxymethylbilane. Reaction R00084 (GPICK_14845), as in step 4 of module M00846.
5) Hydroxymethylbilane => Uroporphyrinogen III. Reaction R03165 (GPICK_14850), as in step 5 of module M00846.
6) Uroporphyrinogen III => Coproporphyrinogen III. Reaction R03197 (GPICK_00070), as in step 7 of module M00121.
7) Coproporphyrinogen III => Coproporphyrin III. Coproporphyrinogen III + 3 Oxygen <=> Coproporphyrin III + 3 Hydrogen peroxide (R04178, EC 1.3.3.15). Catalysed by protoporphyrinogen/coproporphyrinogen III oxidase: GPICK_16425.
8) Coproporphyrin III => Fe-coproporphyrin III. Fe-coproporphyrin III + 2 H+ <=> Coproporphyrin III + Fe2+ (R11329, EC 4.99.1.9). Catalysed by protoporphyrin/coproporphyrin ferrochelatase: GPICK_00160.
9) Fe-coproporphyrin III => Heme. Reaction R11522. No gene is listed for this step.

De novo pyrimidine biosynthesis, glutamine (+ PRPP) => UMP (module M00051, partly present)
1) L-Glutamine => Carbamoyl phosphate. 2 ATP + L-Glutamine + HCO3- + H2O <=> 2 ADP + Orthophosphate + L-Glutamate + Carbamoyl phosphate (R00575, EC 6.3.5.5). Catalysed by carbamoyl-phosphate synthase large subunit: carB (GPICK_09830); carbamoyl-phosphate synthase small subunit: GPICK_09840.
2) Carbamoyl phosphate => N-Carbamoyl-L-aspartate. Carbamoyl phosphate + L-Aspartate <=> Orthophosphate + N-Carbamoyl-L-aspartate (R01397, EC 2.1.3.2). Catalysed by aspartate carbamoyltransferase catalytic subunit: GPICK_09850.
3) N-Carbamoyl-L-aspartate => (S)-Dihydroorotate. (S)-Dihydroorotate + H2O <=> N-Carbamoyl-L-aspartate (R01993, EC 3.5.2.3). Catalysed by dihydroorotase: GPICK_09845.
4) (S)-Dihydroorotate => Orotate. (S)-Dihydroorotate + NAD+ <=> Orotate + H+ + NADH (R01869, EC 1.3.1.14). Catalysed by dihydroorotate dehydrogenase electron transfer subunit: GPICK_08340; dihydroorotate dehydrogenase (NAD+) catalytic subunit: GPICK_08335.
5) Orotate + 5-Phospho-alpha-D-ribose 1-diphosphate => Orotidine 5'-phosphate. Orotidine 5'-phosphate + Diphosphate <=> Orotate + 5-Phospho-alpha-D-ribose 1-diphosphate (R01870, EC 2.4.2.10). Catalysed by orotate phosphoribosyltransferase: GPICK_08375.
6) Orotidine 5'-phosphate => UMP. Orotidine 5'-phosphate <=> UMP + CO2 (R00965, EC 4.1.1.23). Catalysed by orotidine-5'-phosphate decarboxylase: GPICK_08825.

Cobalamin biosynthesis, aerobic, uroporphyrinogen III => precorrin 2 => cobyrinate a,c-diamide (module M00925, partly present)
1) Uroporphyrinogen III => Precorrin 2. Reaction R03194 (GPICK_14850), as in step 6 of module M00846.
2) Precorrin 2 => Precorrin 3A. S-Adenosyl-L-methionine + Precorrin 2 <=> S-Adenosyl-L-homocysteine + Precorrin 3A + H+ (R03948, EC 2.1.1.130). Catalysed by precorrin-2/cobalt-factor-2 C20-methyltransferase: GPICK_02675.
3) Precorrin 3A => Precorrin 3B. Reaction R05217. No gene is listed for this step.
4) Precorrin 3B => Precorrin 4. Reaction R05180. No gene is listed for this step.
5) Precorrin 4 => Precorrin 5. S-Adenosyl-L-methionine + Precorrin 4 <=> S-Adenosyl-L-homocysteine + Precorrin 5 (R05181, EC 2.1.1.133). Catalysed by precorrin-4/cobalt-precorrin-4 C11-methyltransferase: cbiF.
6) Precorrin 5 => Precorrin 6X. Reaction R05219. No gene is listed for this step.
7) Precorrin 6X => Precorrin 6Y. Reaction R05150. No gene is listed for this step.
8) Precorrin 6Y => Precorrin 8X. 2 S-Adenosyl-L-methionine + Precorrin 6Y <=> 2 S-Adenosyl-L-homocysteine + Precorrin 8X + CO2 (R05149, EC 2.1.1.132). Catalysed by precorrin-6B C5,15-methyltransferase / cobalt-precorrin-6B C5,C15-methyltransferase: GPICK_02670.
9) Precorrin 8X <=> Hydrogenobyrinate (R05177, EC 5.4.99.61). Catalysed by precorrin-8X/cobalt-precorrin-8 methylmutase: GPICK_02655.
10) Hydrogenobyrinate => Hydrogenobyrinate a,c diamide. Hydrogenobyrinate + 2 L-Glutamine + 2 ATP + 2 H2O <=> Hydrogenobyrinate a,c diamide + 2 Orthophosphate + 2 L-Glutamate + 2 ADP (R05224, EC 6.3.5.9). Catalysed by cobyrinic acid a,c-diamide synthase: GPICK_02625.
11) Hydrogenobyrinate a,c diamide => Cob(II)yrinate a,c diamide. Reaction R05227. No gene is listed for this step.

Thiamine biosynthesis, prokaryotes, AIR (+ DXP/tyrosine) => TMP/TPP (module M00127, partly present)
1) Sulfur-carrier protein => Adenylyl-[sulfur-carrier protein]. Reaction R07459. No gene is listed for this step.
2) Adenylyl-[sulfur-carrier protein] => Thiocarboxy-[sulfur-carrier protein]. Reaction R07461. No gene is listed for this step.
3) New starting compound: L-Tyrosine => Iminoglycine. Reaction R10246. No gene is listed for this step.
4) 1-Deoxy-D-xylulose 5-phosphate + Iminoglycine + Thiocarboxy-[sulfur-carrier protein] => 2-[(2R,5Z)-2-Carboxy-4-methylthiazol-5(2H)-ylidene]ethyl phosphate. 1-Deoxy-D-xylulose 5-phosphate + Iminoglycine + Thiocarboxy-[sulfur-carrier protein] <=> 2-[(2R,5Z)-2-Carboxy-4-methylthiazol-5(2H)-ylidene]ethyl phosphate + Sulfur-carrier protein + 2 H2O (R10247, EC 2.8.1.10). Catalysed by thiazole synthase: GPICK_13515.
5) 2-[(2R,5Z)-2-Carboxy-4-methylthiazol-5(2H)-ylidene]ethyl phosphate => 2-(2-Carboxy-4-methylthiazol-5-yl)ethyl phosphate. Reaction R09977. No gene is listed for this step.
6) New starting compound: Aminoimidazole ribotide => 4-Amino-2-methyl-5-(phosphooxymethyl)pyrimidine. Aminoimidazole ribotide + S-Adenosyl-L-methionine <=> 4-Amino-2-methyl-5-(phosphooxymethyl)pyrimidine + 5'-Deoxyadenosine + L-Methionine + Formate + CO (R03472, EC 4.1.99.17). Catalysed by phosphomethylpyrimidine synthase: GPICK_13390.
7) 4-Amino-2-methyl-5-(phosphooxymethyl)pyrimidine => 4-Amino-5-hydroxymethyl-2-methylpyrimidine diphosphate. ATP + 4-Amino-2-methyl-5-(phosphooxymethyl)pyrimidine <=> ADP + 4-Amino-5-hydroxymethyl-2-methylpyrimidine diphosphate (R04509, EC 2.7.4.7). Catalysed by hydroxymethylpyrimidine kinase / phosphomethylpyrimidine kinase / thiamine-phosphate diphosphorylase: GPICK_13385.
8) 4-Amino-5-hydroxymethyl-2-methylpyrimidine diphosphate + 2-(2-Carboxy-4-methylthiazol-5-yl)ethyl phosphate => Thiamin monophosphate. 4-Amino-5-hydroxymethyl-2-methylpyrimidine diphosphate + 2-(2-Carboxy-4-methylthiazol-5-yl)ethyl phosphate <=> Thiamin monophosphate + Diphosphate + CO2 (R10712, EC 2.5.1.3). Catalysed by thiamine-phosphate pyrophosphorylase: GPICK_13520; hydroxymethylpyrimidine kinase / phosphomethylpyrimidine kinase / thiamine-phosphate diphosphorylase: GPICK_13385.
9) Thiamin monophosphate => Thiamin diphosphate. ATP + Thiamin monophosphate <=> ADP + Thiamin diphosphate (R00617, EC 2.7.4.16). Catalysed by thiamine-monophosphate kinase: GPICK_14740.

C1-unit interconversion, prokaryotes (module M00140, partly present)
1) Tetrahydrofolate => 5,10-Methylenetetrahydrofolate. 5,10-Methylenetetrahydrofolate + Glycine + H2O <=> Tetrahydrofolate + L-Serine (R00945, EC 2.1.2.1). Catalysed by glycine hydroxymethyltransferase: glyA (GPICK_07955).
2) 5,10-Methylenetetrahydrofolate <=> 5,10-Methenyltetrahydrofolate. 5,10-Methylenetetrahydrofolate + NADP+ <=> 5,10-Methenyltetrahydrofolate + NADPH (R01220, EC 1.5.1.5). Catalysed by methylenetetrahydrofolate dehydrogenase (NADP+) / methenyltetrahydrofolate cyclohydrolase: GPICK_01650.
3) 5,10-Methenyltetrahydrofolate <=> 10-Formyltetrahydrofolate. 5,10-Methenyltetrahydrofolate + H2O <=> 10-Formyltetrahydrofolate + H+ (R01655, EC 3.5.4.9). Catalysed by methylenetetrahydrofolate dehydrogenase (NADP+) / methenyltetrahydrofolate cyclohydrolase: GPICK_01650.
4) 10-Formyltetrahydrofolate => Tetrahydrofolate. Reaction R00943. No gene is listed for this step.

Biotin biosynthesis, pimeloyl-ACP/CoA => biotin (module M00123, partly present)
1) Pimeloyl-[acyl-carrier protein] => 8-Amino-7-oxononanoate. Reaction R10124. No gene is listed for this step.
2) New starting compound: Pimeloyl-CoA => 8-Amino-7-oxononanoate. Reaction R03210. No gene is listed for this step.
3) 8-Amino-7-oxononanoate => 7,8-Diaminononanoate. S-Adenosyl-L-methionine + 8-Amino-7-oxononanoate <=> S-Adenosyl-4-methylthio-2-oxobutanoate + 7,8-Diaminononanoate (R03231, EC 2.6.1.62). Catalysed by adenosylmethionine---8-amino-7-oxononanoate aminotransferase: GPICK_07830.
4) 7,8-Diaminononanoate => Dethiobiotin. ATP + 7,8-Diaminononanoate + CO2 <=> ADP + Orthophosphate + Dethiobiotin (R03182, EC 6.3.3.3). Catalysed by dethiobiotin synthetase: GPICK_07835.
5) Dethiobiotin => Biotin. Dethiobiotin + Sulfur donor + 2 S-Adenosyl-L-methionine + 2 e- + 2 H+ <=> Biotin + 2 L-Methionine + 2 5'-Deoxyadenosine (R01078, EC 2.8.1.6). Catalysed by biotin synthase: GPICK_07840.

Further reactions
  Demethylmenaquinol => Menaquinol. Demethylmenaquinol + S-Adenosyl-L-methionine <=> Menaquinol + S-Adenosyl-L-homocysteine (R09736, EC 2.1.1.163). Catalysed by demethylmenaquinone methyltransferase / 2-methoxy-6-polyprenyl-1,4-benzoquinol methylase: GPICK_11895.
  4-Hydroxybenzoate + all-trans-Polyprenyl diphosphate => 4-Hydroxy-3-polyprenylbenzoate. all-trans-Polyprenyl diphosphate + 4-Hydroxybenzoate <=> 4-Hydroxy-3-polyprenylbenzoate + Diphosphate (R05000, EC 2.5.1.39). Catalysed by 4-hydroxybenzoate polyprenyltransferase: GPICK_15530.
  4-Hydroxy-3-polyprenylbenzoate => 2-Polyprenylphenol. 2-Polyprenylphenol + CO2 <=> 4-Hydroxy-3-polyprenylbenzoate (R04985, EC 4.1.1.98). Catalysed by 4-hydroxy-3-polyprenylbenzoate decarboxylase: GPICK_10910, GPICK_15540; flavin prenyltransferase: GPICK_15525.
  2-Methoxy-6-all-trans-polyprenyl-1,4-benzoquinol => 5-Methoxy-2-methyl-3-(all-trans-polyprenyl)benzene-1,4-diol. S-Adenosyl-L-methionine + 2-Methoxy-6-all-trans-polyprenyl-1,4-benzoquinol <=> S-Adenosyl-L-homocysteine + 5-Methoxy-2-methyl-3-(all-trans-polyprenyl)benzene-1,4-diol (R09737, EC 2.1.1.201). Catalysed by demethylmenaquinone methyltransferase / 2-methoxy-6-polyprenyl-1,4-benzoquinol methylase: GPICK_11895.
  L-Formylkynurenine => L-Kynurenine. L-Formylkynurenine + H2O <=> Formate + L-Kynurenine (R01959, EC 3.5.1.9). Catalysed by arylformamidase: GPICK_00190.
  D-Fructose 6-phosphate => D-Mannose 6-phosphate. D-Mannose 6-phosphate <=> D-Fructose 6-phosphate (R00772, EC 5.3.1.8). Catalysed by mannose-6-phosphate isomerase: GPICK_11730.
  6-(Hydroxymethyl)-7,8-dihydropterin => Dihydropteroate. 6-(Hydroxymethyl)-7,8-dihydropterin + 4-Aminobenzoate <=> Dihydropteroate + H2O (R03066, EC 2.5.1.15). Catalysed by dihydropteroate synthase: GPICK_07035.
  6-Hydroxymethyl-7,8-dihydropterin diphosphate => Dihydropteroate. 6-Hydroxymethyl-7,8-dihydropterin diphosphate + 4-Aminobenzoate <=> Diphosphate + Dihydropteroate (R03067, EC 2.5.1.15). Catalysed by dihydropteroate synthase: GPICK_07035.
  Dihydropteroate => Dihydrofolate. ATP + Dihydropteroate + L-Glutamate <=> ADP + Orthophosphate + Dihydrofolate (R02237, EC 6.3.2.12, 6.3.2.17). Catalysed by dihydrofolate synthase / folylpolyglutamate synthase: GPICK_11750.
  D-Glucose 1-phosphate => UDP-glucose. UTP + D-Glucose 1-phosphate <=> Diphosphate + UDP-glucose (R00289, EC 2.7.7.9). Catalysed by UTP--glucose-1-phosphate uridylyltransferase: GPICK_11930.
  UDP-glucose => UDP-glucuronate. UDP-glucose + H2O + 2 NAD+ <=> UDP-glucuronate + 2 NADH + 2 H+ (R00286, EC 1.1.1.22). Catalysed by UDPglucose 6-dehydrogenase: GPICK_06555.
  3-Amino-2-oxopropyl phosphate => Pyridoxine phosphate. 3-Amino-2-oxopropyl phosphate + 1-Deoxy-D-xylulose 5-phosphate <=> Pyridoxine phosphate + Orthophosphate + 2 H2O (R05838, EC 2.6.99.2). Catalysed by pyridoxine 5-phosphate synthase: GPICK_07055.
  8-Amino-7-(carboxyamino)nonanoate => Dethiobiotin. 8-Amino-7-(carboxyamino)nonanoate + ATP <=> Dethiobiotin + ADP + Orthophosphate (R12934, EC 6.3.3.3). Catalysed by dethiobiotin synthetase: GPICK_07835.
  Fe-coproporphyrin III => Heme. Fe-coproporphyrin III + 2 S-Adenosyl-L-methionine <=> Heme + 2 CO2 + 2 5'-Deoxyadenosine + 2 L-Methionine (R12002, EC 1.3.98.6). Catalysed by AdoMet-dependent heme synthase: GPICK_00065.
  Chorismate => 4-Amino-4-deoxychorismate. Chorismate + L-Glutamine <=> 4-Amino-4-deoxychorismate + L-Glutamate (R01716, EC 2.6.1.85). Catalysed by para-aminobenzoate synthetase / 4-amino-4-deoxychorismate lyase: GPICK_13775.
  4-Amino-4-deoxychorismate => 4-Aminobenzoate. 4-Amino-4-deoxychorismate <=> 4-Aminobenzoate + Pyruvate (R05553, EC 4.1.3.38). Catalysed by para-aminobenzoate synthetase / 4-amino-4-deoxychorismate lyase: GPICK_13775.
  Phylloquinone => Phylloquinol. Phylloquinone + NADH + H+ <=> Phylloquinol + NAD+ (R03816, EC 1.6.5.2). Catalysed by NAD(P)H dehydrogenase (quinone): GPICK_03495, GPICK_11640.
  Heme O => Heme A. Heme O + H2O + 2 Acceptor <=> Heme A + 2 Reduced acceptor (R07412, EC 1.17.99.9). Catalysed by heme a synthase: GPICK_14430.
  GTP => 7,8-Dihydroneopterin 3'-triphosphate. GTP + H2O <=> 7,8-Dihydroneopterin 3'-triphosphate + Formate (R00424, EC 3.5.4.16). Catalysed by GTP cyclohydrolase IB: GPICK_14060.
  7,8-Dihydroneopterin 3'-triphosphate => 6-Pyruvoyltetrahydropterin. 7,8-Dihydroneopterin 3'-triphosphate <=> 6-Pyruvoyltetrahydropterin + Triphosphate (R04286, EC 4.2.3.12). Catalysed by 6-pyruvoyltetrahydropterin/6-carboxytetrahydropterin synthase: GPICK_08165.
  4-Methyl-5-(2-phosphooxyethyl)thiazole + 4-Amino-5-hydroxymethyl-2-methylpyrimidine diphosphate => Thiamin monophosphate. 4-Amino-5-hydroxymethyl-2-methylpyrimidine diphosphate + 4-Methyl-5-(2-phosphooxyethyl)thiazole <=> Diphosphate + Thiamin monophosphate (R03223, EC 2.5.1.3). Catalysed by thiamine-phosphate pyrophosphorylase: GPICK_13520; hydroxymethylpyrimidine kinase / phosphomethylpyrimidine kinase / thiamine-phosphate diphosphorylase: GPICK_13385.
  Menaquinone => Menaquinol. Menaquinone + H+ + NADH <=> Menaquinol + NAD+ (R02964, EC 1.6.5.2). Catalysed by NAD(P)H dehydrogenase (quinone): GPICK_03495, GPICK_11640.
  NAD+ => NADP+. ATP + NAD+ <=> ADP + NADP+ (R00104, EC 2.7.1.23). Catalysed by NAD+ kinase: GPICK_05390.
  6-Hydroxymethyl-7,8-dihydropterin diphosphate => N-[(7,8-Dihydropterin-6-yl)methyl]-4-(beta-D-ribofuranosyl)aniline 5'-phosphate. 6-Hydroxymethyl-7,8-dihydropterin diphosphate + 4-(beta-D-Ribofuranosyl)aniline 5'-phosphate <=> N-[(7,8-Dihydropterin-6-yl)methyl]-4-(beta-D-ribofuranosyl)aniline 5'-phosphate + Diphosphate (R10339, EC 2.5.1.105). Catalysed by 7,8-dihydropterin-6-yl-methyl-4-(beta-D-ribofuranosyl)aminobenzene 5'-phosphate synthase: GPICK_14295.
  Tetrahydrofolate <=> THF-L-glutamate. ATP + Tetrahydrofolate + L-Glutamate <=> ADP + Orthophosphate + THF-L-glutamate (R00942, EC 6.3.2.17). Catalysed by dihydrofolate synthase / folylpolyglutamate synthase: GPICK_11750.
  UDP-glucuronate <=> UDP-D-galacturonate (R01385, EC 5.1.3.6). Catalysed by UDP-glucuronate 4-epimerase: GPICK_10380.
  4-Amino-5-hydroxymethyl-2-methylpyrimidine => 4-Amino-2-methyl-5-(phosphooxymethyl)pyrimidine. ATP + 4-Amino-5-hydroxymethyl-2-methylpyrimidine <=> ADP + 4-Amino-2-methyl-5-(phosphooxymethyl)pyrimidine (R03471, EC 2.7.1.49). Catalysed by hydroxymethylpyrimidine kinase / phosphomethylpyrimidine kinase / thiamine-phosphate diphosphorylase: GPICK_13385.
  Enzyme N6-(dihydrolipoyl)lysine <=> Enzyme N6-(lipoyl)lysine. Enzyme N6-(dihydrolipoyl)lysine + NAD+ <=> Enzyme N6-(lipoyl)lysine + NADH + H+ (R07618, EC 1.8.1.4). Catalysed by dihydrolipoyl dehydrogenase: GPICK_10090, GPICK_11530.
  L-Methionine => S-Adenosyl-L-methionine. Orthophosphate + Diphosphate + S-Adenosyl-L-methionine <=> ATP + L-Methionine + H2O (R00177, EC 2.5.1.6). Catalysed by S-adenosylmethionine synthetase: GPICK_01105, GPICK_06205, GPICK_12275.
  Nicotinamide => Nicotinate. Nicotinamide + H2O <=> Nicotinate + Ammonia (R01268, EC 3.5.1.19). Catalysed by nicotinamidase/pyrazinamidase: GPICK_10590.
  Nicotinate => Nicotinate D-ribonucleotide. Nicotinate D-ribonucleotide + Diphosphate + ADP + Orthophosphate <=> Nicotinate + 5-Phospho-alpha-D-ribose 1-diphosphate + ATP + H2O + H+ (R01724, EC 6.3.4.21). Catalysed by nicotinate phosphoribosyltransferase: GPICK_10585.
  Cob(I)alamin => Cobamide coenzyme. ATP + Cob(I)alamin <=> Triphosphate + Cobamide coenzyme (R01492, EC 2.5.1.17). Catalysed by cob(I)alamin adenosyltransferase: GPICK_07800.
  L-Cysteine => [Enzyme]-S-sulfanylcysteine. [Enzyme]-cysteine + L-Cysteine <=> [Enzyme]-S-sulfanylcysteine + L-Alanine (R07460, EC 2.8.1.7). Catalysed by cysteine desulfurase: GPICK_01155, GPICK_03805, GPICK_10945.
  THF-polyglutamate <=> THF-polyglutamate. ATP + THF-polyglutamate(n) + L-Glutamate <=> ADP + Orthophosphate + THF-polyglutamate(n+1) (R04241, EC 6.3.2.17). Catalysed by dihydrofolate synthase / folylpolyglutamate synthase: GPICK_11750.

Other genes on the map
  GPICK_02755: 2-amino-4-hydroxy-6-hydroxymethyldihydropteridine pyrophosphokinase [K00950; EC 2.7.6.3]

Modules complete in this genome
  Adenine ribonucleotide biosynthesis, IMP => ADP,ATP (M00049)
  Pyrimidine ribonucleotide biosynthesis, UMP => UDP/UTP,CDP/CTP (M00052)
  NAD biosynthesis, aspartate => quinolinate => NAD (M00115)
  Pantothenate biosynthesis, valine/L-aspartate => pantothenate (M00119)
  Coenzyme A biosynthesis, pantothenate => CoA (M00120)
  Cobalamin biosynthesis, cobyrinate a,c-diamide => cobalamin (M00122)
  Siroheme biosynthesis, glutamyl-tRNA => siroheme (M00846)
  Lipoic acid biosynthesis, plants and bacteria, octanoyl-ACP => dihydrolipoyl-E2/H (M00881)
  Molybdenum cofactor biosynthesis, GTP => molybdenum cofactor (M00880)
  Menaquinone biosynthesis, futalosine pathway (M00930)
